One subsystem of AGORA2 Acinetobacter baumannii NIPH 67, a genome-scale metabolic model of Acinetobacter baumannii NIPH 67, version 2.01: 10 reactions and 20 genes.

reaction | equation | compartment | EC | gene rule | PMID
Alanine Racemase | L-alanine <=> D-alanine | cytosol | 5.1.1.1 | 1217627.3.1232.peg or 1217627.3.3540.peg | -
D-alanine--D-alanine ligase (EC 6.3.2.4) | 2 D-alanine + ATP => ADP + D-Alanyl-D-alanine + H+ + phosphate | cytosol | 6.3.2.4 | - | -
D-Amino acid dehydrogenase | D-alanine + FAD + H2O => FADH2 + Ammonium + Pyruvate | cytosol | 1.4.99.1 | F917_RS11300 or F917_RS21985 | -
ala-L[c]:3-oxopropanoate aminotransferase | 2-methyl-3-oxopropanoate + L-alanine <=> (S)-3-aminoisobutyric acid + Pyruvate | cytosol | 2.6.1.18 | F917_RS10160 | -
Argininosuccinate Lyase | N(omega)-(L-Arginino)succinate <=> L-arginine + Fumarate | cytosol | 4.3.2.1 | 1217627.3.3398_26.peg or 1217627.3.958_25.peg | -
Argininosuccinate Synthase | L-aspartate + ATP + L-citrulline => AMP + N(omega)-(L-Arginino)succinate + H+ + Diphosphate | cytosol | 6.3.4.5 | 1217627.3.2670_23.peg | -
Asparagine Synthase (Glutamine-Hydrolysing) | L-aspartate + ATP + L-glutamine + H2O => AMP + L-asparagine + L-glutamate + H+ + Diphosphate | cytosol | 6.3.5.4 | - | -
L-Asparagine Amidohydrolase / Cyanoamino Acid Metabolism / Nitrogen Metabolism Ec:3.5.1.1 Ec:3.5.1.38 | L-asparagine + H2O => L-aspartate + Ammonium | cytosol | 3.5.1.38 | 1217627.3.2158_15.peg or 1217627.3.3240_15.peg | -
L-aspartase | L-aspartate => Fumarate + Ammonium | cytosol | 4.3.1.1 | F917_RS13670 | -
Aspartate Transaminase | 2-Oxoglutarate + L-aspartate <=> L-glutamate + Oxaloacetate | cytosol | 2.6.1.1 | 1217627.3.104.peg or 1217627.3.1095.peg or 1217627.3.1387.peg or 1217627.3.1708.peg or 1217627.3.2189.peg or 1217627.3.2204.peg or 1217627.3.3439.peg or 1217627.3.42.peg or 1217627.3.890.peg | -

Subsystem: Alanine and aspartate metabolism